One subsystem of Lactobacillus fermentum strain UCO-979C (Tjmoutinho/Lactobacillus), a genome-scale metabolic model of Limosilactobacillus fermentum: 4 reactions and 3 genes.
The model file names no subsystems; reactions are grouped by the subsystem or pathway that their identifiers have in BiGG, VMH, KEGG or MetaCyc, so a group may be only a fragment of its pathway.

- H2O + H+ + Cyromazine ⇌ NH3 + N-Cyclopropylammeline in the cytosol. rxn04779 (EC 3.5.4.-), encoded by 1613__SBML_DOT#SBML_DOT__peg_._524.
- H2O + H+ + N-Cyclopropylammeline ⇌ NH3 + N-Cyclopropylammelide in the cytosol. rxn04780 (EC 3.5.4.-), encoded by 1613__SBML_DOT#SBML_DOT__peg_._524.
- H2O + H+ + N-Cyclopropylammelide ⇌ Cyanuric acid + Cyclopropylamine in the cytosol. rxn04781 (EC 3.5.4.-), encoded by 1613__SBML_DOT#SBML_DOT__peg_._524.
- H2O + Biuret ⇌ NH3 + Allophanate in the cytosol. biuret amidohydrolase (EC 3.5.1.84), encoded by 1613__SBML_DOT#SBML_DOT__peg_._538 or 1613__SBML_DOT#SBML_DOT__peg_._90.

Subsystem: Atrazine degradation